Aromatic Compound degradation in an organism or community that the file does not name
Subsystem of SRR9206035.asm1 (Gibbons-Lab/2021_microbiome_course_data), a genome-scale metabolic model of an organism or community that the file does not name. It holds 4 reactions and 2 genes.
The model file names no subsystems; reactions are grouped by the subsystem or pathway that their identifiers have in BiGG, VMH, KEGG or MetaCyc, so a group may be only a fragment of its pathway.

1. Benzoate CoA ligase, EC 6.2.1.25
   ATP + Benzoate + CoA + 4 H+ -> AMP + Benzoyl-CoA + Diphosphate  (cytosol)
   Genes: k141_22_173

2. Succinyl:benzoate CoA transferase
   Benzoate + 4 H+ + Succinyl-CoA <-> Benzoyl-CoA + Succinate  (cytosol)
   Genes: k141_29_4

3. Succinyl:4-hydroxybenzoate CoA transferase
   4-Hydroxybenzoate + Succinyl-CoA <-> 4 hydroxybenoyl CoA + Succinate  (cytosol)
   Genes: k141_29_4

4. 4-hydroxybenzoate--coenzyme A ligase, EC 6.2.1.27
   4-Hydroxybenzoate + ATP + CoA -> 4 hydroxybenoyl CoA + AMP + Diphosphate  (cytosol)
   Genes: k141_22_173

Genes: k141_22_173, k141_29_4